Tyrosine, Tryptophan, and Phenylalanine Metabolism in an organism or community that the file does not name
Subsystem of SRR9206082.asm1 (Gibbons-Lab/2021_microbiome_course_data), a genome-scale metabolic model of an organism or community that the file does not name. It holds 21 reactions and 28 genes.
The model file names no subsystems; reactions are grouped by the subsystem or pathway that their identifiers have in BiGG, VMH, KEGG or MetaCyc, so a group may be only a fragment of its pathway.

1. 3-deoxy-D-arabino-heptulosonate 7-phosphate synthetase, EC 2.5.1.54
   D-Erythrose 4-phosphate + H2O + Phosphoenolpyruvate → 2-Dehydro-3-deoxy-D-arabino-heptonate 7-phosphate + Phosphate  (cytosol)
   Genes: k141_456_100
   Rhea 14717, 14718; KEGG R01826; MetaNetX MNXR97218

2. 3-dehydroquinate synthase, EC 4.2.3.4
   2-Dehydro-3-deoxy-D-arabino-heptonate 7-phosphate → 3-Dehydroquinate + Phosphate  (cytosol)
   Genes: k141_377_30 or k141_838_53
   Rhea 21968, 21969; KEGG R03083; MetaNetX MNXR97447

3. 3-dehydroquinate dehydratase, irreversible, EC 4.2.1.10
   3-Dehydroquinate → 3-Dehydroshikimate + H2O  (cytosol)
   Genes: k141_1273_19 or k141_377_30 or k141_910_84
   Rhea 21096, 21097; KEGG R03084; MetaNetX MNXR97449

4. Shikimate dehydrogenase, EC 1.1.1.25, 1.1.1.282
   3-Dehydroshikimate + H+ + NADPH ⇌ NADP+ + Shikimate  (cytosol)
   Genes: k141_338_123 or k141_377_30
   Rhea 17737, 17738; KEGG R02413; MetaNetX MNXR104378

5. Shikimate kinase, EC 2.7.1.71
   ATP + Shikimate → ADP + H+ + Shikimate 5-phosphate  (cytosol)
   Genes: k141_1041_139 or k141_377_30 or k141_838_53
   Rhea 13121, 13122; KEGG R02412; MetaNetX MNXR104379

6. 3-phosphoshikimate 1-carboxyvinyltransferase, EC 2.5.1.19
   Phosphoenolpyruvate + Shikimate 5-phosphate ⇌ 5-O-(1-Carboxyvinyl)-3-phosphoshikimate + Phosphate  (cytosol)
   Genes: k141_377_30
   Rhea 21256, 21257; KEGG R03460; MetaNetX MNXR103226

7. Chorismate synthase, EC 4.2.3.5
   5-O-(1-Carboxyvinyl)-3-phosphoshikimate → Chorismate + Phosphate  (cytosol)
   Genes: k141_203_62
   Rhea 21020, 21021; KEGG R01714; MetaNetX MNXR96709

8. Anthranilate synthase, EC 4.1.3.27
   Chorismate + L-Glutamine → Anthranilate + L-Glutamate + H+ + Pyruvate  (cytosol)
   Genes: k141_1088_4 or k141_1088_5 or (k141_1088_4 and k141_1088_5) or (k141_1088_4 and k141_1088_6)
   Rhea 21732, 21733; KEGG R00986; MetaNetX MNXR95843

9. Anthranilate phosphoribosyltransferase, EC 2.4.2.18
   Anthranilate + 5-Phospho-alpha-D-ribose 1-diphosphate → Diphosphate + N-(5-Phospho-D-ribosyl)anthranilate  (cytosol)
   Genes: k141_1088_4 or k141_1088_5 or k141_1088_6
   Rhea 11768, 11769; KEGG R01073; MetaNetX MNXR95842

10. Phosphoribosylanthranilate isomerase (irreversible), EC 5.3.1.24
   N-(5-Phospho-D-ribosyl)anthranilate → 1-(2-Carboxyphenylamino)-1-deoxy-D-ribulose 5-phosphate  (cytosol)
   Genes: k141_1088_7 or k141_1088_8 or k141_514_132
   Rhea 21540, 21541; KEGG R03509; MetaNetX MNXR103156

11. Indole-3-glycerol-phosphate synthase, EC 4.1.1.48
   1-(2-Carboxyphenylamino)-1-deoxy-D-ribulose 5-phosphate + H+ → C'-(3-Indolyl)-glycerol 3-phosphate + CO2 + H2O  (cytosol)
   Genes: k141_1088_5 or k141_1088_7
   Rhea 23476, 23477; KEGG R03508; MetaNetX MNXR100814

12. Tryptophan synthase (indoleglycerol phosphate), EC 4.2.1.20
   C'-(3-Indolyl)-glycerol 3-phosphate + L-Serine → Glyceraldehyde 3-phosphate + H2O + L-Tryptophan  (cytosol)
   Genes: k141_1088_3 or k141_1088_9 or (k141_1088_3 and k141_1088_9) or (k141_1088_9 and k141_338_4) or (k141_1088_3 and k141_1088_9 and k141_338_4)
   Rhea 10532, 10533; KEGG R02722; MetaNetX MNXR104343

13. Tryptophanase (L-tryptophan), EC 4.1.99.1
   H2O + L-Tryptophan ⇌ Indole + Ammonium + Pyruvate  (cytosol)
   Genes: k141_514_17
   Rhea 19553, 19554; KEGG R00673; MetaNetX MNXR104941

14. Tryptophan synthase (indole), EC 4.2.1.122, 4.2.1.20
   Indole + L-Serine → H2O + L-Tryptophan  (cytosol)
   Genes: k141_1088_3 or k141_338_4 or (k141_1088_3 and k141_1088_9)
   Rhea 26434, 26435; KEGG R00674; MetaNetX MNXR104946

15. Tryptophan synthase (indoleglycerol phosphate), EC 4.1.2.8, 4.2.1.20
   C'-(3-Indolyl)-glycerol 3-phosphate → Glyceraldehyde 3-phosphate + Indole  (cytosol)
   Genes: k141_1088_3 or k141_1088_9 or (k141_1088_3 and k141_1088_9)
   Rhea 14081, 14082; KEGG R02340; MetaNetX MNXR99889

16. Phenylalanine transaminase, EC 2.6.1.1, 2.6.1.5, 2.6.1.57, 2.6.1.9
   2-Oxoglutarate + L-Phenylalanine ⇌ L-Glutamate + Phenylpyruvate  (cytosol)
   Genes: k141_1041_121 or k141_456_101 or k141_514_33 or k141_637_11 or k141_747_14 or k141_839_11 or k141_932_62 or k141_997_73
   Rhea 25152, 25153; KEGG R00694; MetaNetX MNXR126234

17. Tyrosine transaminase, EC 2.6.1.1, 2.6.1.5, 2.6.1.57, 2.6.1.9
   2-Oxoglutarate + L-Tyrosine ⇌ 3-(4-Hydroxyphenyl)pyruvate + L-Glutamate  (cytosol)
   Genes: k141_1041_121 or k141_456_101 or k141_514_33 or k141_637_11 or k141_747_14 or k141_839_11 or k141_932_62 or k141_997_73
   Rhea 15093, 15094; KEGG R00734; MetaNetX MNXR105000

18. Tyrosine transaminase  irreversible, EC 2.6.1.1, 2.6.1.5, 2.6.1.57, 2.6.1.9
   3-(4-Hydroxyphenyl)pyruvate + L-Glutamate → 2-Oxoglutarate + L-Tyrosine  (cytosol)
   Genes: k141_637_11 or k141_932_62
   Rhea 15093, 15094; KEGG R00734; MetaNetX MNXR105000

19. Chorismate mutase, EC 5.4.99.5
   Chorismate → Prephenate  (cytosol)
   Genes: k141_456_100 or k141_456_102 or k141_456_99
   Rhea 13897, 13898; KEGG R01715; MetaNetX MNXR96708

20. Prephenate dehydrogenase, EC 1.3.1.12
   NAD+ + Prephenate → 3-(4-Hydroxyphenyl)pyruvate + CO2 + NADH  (cytosol)
   Genes: k141_456_99
   Rhea 13869, 13870; KEGG R01728; MetaNetX MNXR103121

21. Prephenate dehydratase, EC 4.2.1.51, 4.2.1.91
   H+ + Prephenate → CO2 + H2O + Phenylpyruvate  (cytosol)
   Genes: k141_456_102
   Rhea 21648, 21649; KEGG R01373; MetaNetX MNXR126086